Bile acid biosynthesis in Homo sapiens (part 2 of 2)
Subsystem of blankName (kaist-sbml/BtaSBML2964), a genome-scale metabolic model of Homo sapiens. It holds 263 reactions and 97 genes.

130. chenodeoxycholoyl-CoA hydrolase (MAR01716), EC 3.1.2.2
   chenodeoxycholoyl-CoA + H2O => chenodiol + CoA + H+  (peroxisome)
   Genes: ACOT7 or ACOT2 or BAAT or ACOT4 or ACOT1 or ACOT6
   Evidence: PMID 11673457, 11454857, 10944470, 10817395

131. 3alpha,7alpha-dihydroxy-5beta-cholanoyl-CoA:taurine N-choloyltransferase (MAR01720), EC 2.3.1.65
   chenodeoxycholoyl-CoA + taurine => CoA + taurochenodeoxycholate  (peroxisome)
   Genes: BAAT
   Evidence: PMID 12810727, 6884990

132. Bile Acid Coenzyme A: Amino Acid N-Acyltransferase (MAR00085), EC 2.3.1.65
   chenodeoxycholoyl-CoA + glycine => CoA + glycochenodeoxycholate  (peroxisome)
   Genes: BAAT

133. Hydroxysteroid (17-Beta) Dehydrogenase 4 (MAR01456)
   (24R,25R)3alpha,7alpha,24-trihydroxy-5beta-cholestanoyl-CoA + 2 H+ + 2 NADPH + O2 => 3alpha,7alpha-dihydroxy-5beta-cholest-24-enoyl-CoA + 3 H2O + 2 NADP+  (peroxisome)
   Genes: HSD17B4

134. Acyl-Coenzyme A Oxidase 2, Branched Chain (MAR00059), EC 1.3.3.6
   3alpha,7alpha-dihydroxy-5beta-cholest-24-enoyl-CoA + FADH2 + 0.5 O2 => (24R,25R)3alpha,7alpha,24-trihydroxy-5beta-cholestanoyl-CoA + FAD  (peroxisome)
   Genes: ACOX2
   Evidence: PMID 11181649

135. Peroxisomal Thiolase 2 (MAR01711), EC 2.7.7.4
   7 3alpha,7alpha-dihydroxy-5beta-cholest-24-enoyl-CoA + 3 CO2 + 8 CoA + 2 H2O => 8 propanoyl-CoA + 7 Chenodeoxyglycocholoyl Coenzyme A  (peroxisome)
   Genes: SCP2
   Evidence: PMID 1703300

136. Bile Acid Coenzyme A: Amino Acid N-Acyltransferase (MAR00084), EC 2.3.1.65
   glycine + Chenodeoxyglycocholoyl Coenzyme A => CoA + glycochenodeoxycholate  (peroxisome)
   Genes: BAAT

137. Alpha-Methylacyl Coenzyme A Racemase (Reductase) (MAR00069), EC 5.1.99.4
   25(R)DHCA-CoA + 0.5 O2 => 3alpha,7alpha-dihydroxy-5beta-cholest-24-enoyl-CoA + H2O  (peroxisome)
   Genes: AMACR

138. Propionyl Coenzyme A C2-Trimethyltridecanoyltransferase (MAR02953), EC 2.3.1.154
   25(R)DHCA-CoA + CoA + O2 => chenodeoxycholoyl-CoA + H2O + propanoyl-CoA  (peroxisome)
   Genes: SCP2
   Evidence: PMID 10706581

139. chenodeoxycholate:CoA ligase (AMP-forming) (MAR01727), EC 6.2.1.7
   AMP + chenodeoxycholoyl-CoA + PPi <=> ATP + chenodiol + CoA  (endoplasmic reticulum)
   Genes: SLC27A5 or SLC27A2
   Evidence: PMID 10749848, 10884298, 15026425, 438652, 6173037

140. cholesterol,NADPH-hemoprotein reductase:oxygen oxidoreductase (24-hydroxylating) (MAR01735), EC 1.14.13.98
   cholesterol + H+ + NADPH + O2 => 24-hydroxycholesterol + H2O + NADP+  (cytosol)
   Genes: CYP46A1
   Evidence: PMID 14640697, 10377398

141. MAR01737, EC 1.14.13.99
   24-hydroxycholesterol + H+ + NADPH + O2 => cholest-5-ene-3beta,7alpha,24(S)-triol + H2O + NADP+  (cytosol)
   Genes: CYP39A1
   Evidence: PMID 10748047

142. MAR01738, EC 1.1.1.181
   cholest-5-ene-3beta,7alpha,24(S)-triol + NAD+ => 4-cholesten-7alpha,24(S)-diol-3-one + H+ + NADH  (cytosol)
   Genes: HSD3B7
   Evidence: PMID 12679481, 11067870

143. MAR01739, EC 1.14.13.95
   4-cholesten-7alpha,24(S)-diol-3-one + H+ + NADPH + O2 => 4-cholesten-7alpha,12alpha,24(S)-triol-3-one + H2O + NADP+  (cytosol)
   Genes: CYP8B1
   Evidence: PMID 10051404

144. MAR01740, EC 1.3.1.3
   4-cholesten-7alpha,12alpha,24(S)-triol-3-one + H+ + NADPH => 5beta-cholestan-7alpha,12alpha,24(S)-triol-3-one + NADP+  (cytosol)
   Genes: AKR1D1
   Evidence: PMID 7508385

145. MAR01742, EC 1.1.1.50
   5beta-cholestan-7alpha,12alpha,24(S)-triol-3-one + H+ + NADPH => 5beta-cholestan-3alpha,7alpha,12alpha,24(S)-tetrol + NADP+  (cytosol)
   Genes: AKR1C4
   Evidence: PMID 11158055

146. MAR01741, EC 1.3.1.3
   4-cholesten-7alpha,24(S)-diol-3-one + H+ + NADPH => 5beta-cholestan-7alpha,24(S)-diol-3-one + NADP+  (cytosol)
   Genes: AKR1D1
   Evidence: PMID 7508385

147. MAR01743, EC 1.1.1.50
   5beta-cholestan-7alpha,24(S)-diol-3-one + H+ + NADPH => 5beta-cholestan-3alpha,7alpha,24(S)-triol + NADP+  (cytosol)
   Genes: AKR1C4
   Evidence: PMID 11158055

148. MAR01746, EC 1.14.13.15
   5beta-cholestan-3alpha,7alpha,12alpha,24(S)-tetrol + H+ + NADPH + O2 => 5beta-cholestan-3alpha,7alpha,12alpha,24(S),27-pentol + H2O + NADP+  (mitochondria)
   Genes: CYP27A1
   Evidence: PMID 1708392, 2019602, 9660774

149. MAR01748, EC 1.14.13.15
   5beta-cholestan-3alpha,7alpha,12alpha,24(S),27-pentol + H+ + NADPH + O2 => 3alpha,7alpha,12alpha,24(S)-tetrahydroxy-5beta-cholestan-27-al + 2 H2O + NADP+  (mitochondria)
   Genes: CYP27A1
   Evidence: PMID 1708392, 9660774

150. MAR01750, EC 1.14.13.15
   3alpha,7alpha,12alpha,24(S)-tetrahydroxy-5beta-cholestan-27-al + NADPH + O2 => H2O + NADP+ + tetraHCA  (mitochondria)
   Genes: CYP27A1
   Evidence: PMID 1708392, 9660774

151. MAR01747, EC 1.14.13.15
   5beta-cholestan-3alpha,7alpha,24(S)-triol + H+ + NADPH + O2 => 5beta-cholestan-3alpha,7alpha,24(S),27-tetrol + H2O + NADP+  (mitochondria)
   Genes: CYP27A1
   Evidence: PMID 1708392, 2019602, 9660774

152. MAR01749, EC 1.14.13.15
   5beta-cholestan-3alpha,7alpha,24(S),27-tetrol + H+ + NADPH + O2 => 3alpha,7alpha,24(S)-trihydroxy-5beta-cholestan-27-al + 2 H2O + NADP+  (mitochondria)
   Genes: CYP27A1
   Evidence: PMID 1708392, 9660774

153. MAR01751, EC 1.14.13.15
   3alpha,7alpha,24(S)-trihydroxy-5beta-cholestan-27-al + NADPH + O2 => 3,7,24THCA + H2O + NADP+  (mitochondria)
   Genes: CYP27A1
   Evidence: PMID 1708392, 9660774

154. MAR01754, EC 6.2.1.7
   ATP + CoA + tetraHCA => 25(R)TetraHCA-CoA + AMP + PPi  (cytosol)
   Genes: SLC27A5 or SLC27A2
   Evidence: PMID 10479480, 10749848, 11980911

155. MAR01756, EC 6.2.1.7
   3,7,24THCA + ATP + CoA => 3,7,24THCA-CoA + AMP + PPi  (cytosol)
   Genes: SLC27A5 or SLC27A2
   Evidence: PMID 10479480, 10749848, 11980911

156. MAR01760, EC 5.1.99.4
   25(R)TetraHCA-CoA => (24R,25R)3alpha,7alpha,12alpha,24-tetrahydroxy-5beta-cholestanoyl-CoA  (peroxisome)
   Genes: AMACR
   Evidence: PMID 7649182, 11060344, 10655068

157. MAR01761, EC 5.1.99.4
   3,7,24THCA-CoA => (24R,25R)3alpha,7alpha,24-trihydroxy-5beta-cholestanoyl-CoA  (peroxisome)
   Genes: AMACR
   Evidence: PMID 7649182, 11060344, 10655068

158. cholesterol,NADPH:oxygen oxidoreductase (5alpha,6alpha-epoxidizing) (MAR01762), EC 1.14.13.15
   cholesterol + H+ + NADPH + O2 => 27-hydroxycholesterol + H2O + NADP+  (mitochondria)
   Genes: CYP27A1
   Evidence: PMID 1708392

159. cholest-5-ene-3beta,26-diol,[NADPH---hemoprotein reductase]:oxygen oxidoreductase (7alpha-hydroxylating) (MAR01765), EC 1.14.13.100
   27-hydroxycholesterol + H+ + NADPH + O2 => cholest-5-ene-3beta,7alpha,27-triol + H2O + NADP+  (cytosol)
   Genes: CYP7B1
   Evidence: PMID 10588945

160. MAR01766, EC 1.1.1.181
   cholest-5-ene-3beta,7alpha,27-triol + NAD+ => 4-cholesten-7alpha,27-diol-3-one + H+ + NADH  (cytosol)
   Genes: HSD3B7
   Evidence: PMID 12679481, 11067870

161. MAR01767, EC 1.14.13.95
   4-cholesten-7alpha,27-diol-3-one + H+ + NADPH + O2 => 4-cholesten-7alpha,12alpha,27-triol-3-one + H2O + NADP+  (cytosol)
   Genes: CYP8B1
   Evidence: PMID 10051404

162. MAR01768, EC 1.3.1.3
   4-cholesten-7alpha,12alpha,27-triol-3-one + H+ + NADPH => 5beta-cholestan-7alpha,12alpha,27-triol-3-one + NADP+  (cytosol)
   Genes: AKR1D1
   Evidence: PMID 7508385

163. MAR01770, EC 1.1.1.50
   5beta-cholestan-7alpha,12alpha,27-triol-3-one + H+ + NADPH => 5beta-cholestane-3alpha,7alpha,12alpha,26-tetrol + NADP+  (cytosol)
   Genes: AKR1C4
   Evidence: PMID 11158055

164. MAR01769, EC 1.3.1.3
   4-cholesten-7alpha,27-diol-3-one + H+ + NADPH => 5beta-cholestan-7alpha,27-diol-3-one + NADP+  (cytosol)
   Genes: AKR1D1
   Evidence: PMID 7508385

165. MAR01771, EC 1.1.1.50
   5beta-cholestan-7alpha,27-diol-3-one + H+ + NADPH => 5beta-cholestane-3alpha,7alpha,26-triol + NADP+  (cytosol)
   Genes: AKR1C4
   Evidence: PMID 11158055

166. MAR01684, EC 1.1.1.1
   3alpha,7alpha-dihydroxy-5beta-cholestan-26-al + H+ + NADH <=> 5beta-cholestane-3alpha,7alpha,26-triol + NAD+  (cytosol)
   Genes: ADHFE1 or ADH6 or ADH1A or ADH7 or ADH1B or ADH5 or ADH4 or ADH1C
   Evidence: PMID 5487878, 6338006, 6379302

167. MAR03216, EC 2.1.1.13
   cholest-5-ene-3beta,7alpha,27-triol + H+ + 2 NADPH + 2 O2 => 3 H2O + 2 NADP+ + 3beta,7alpha-dihydroxy-5-cholestenoate  (cytosol)
   Evidence: PMID 9660774

168. MAR02938
   NADP+ + 3beta,7alpha-dihydroxy-5-cholestenoate <=> H+ + NADPH + 7alpha-hydroxy-3-oxo-4-cholestenoic acid  (cytosol)
   Evidence: PMID 9660774

169. MAR01776, EC 1.14.99.38
   cholesterol + H+ + NADPH + O2 => 25-hydroxycholesterol + H2O + NADP+  (endoplasmic reticulum)
   Genes: CH25H
   Evidence: PMID 9852097

170. cholest-5-ene-3beta,25-diol,[NADPH---hemoprotein reductase]:oxygen oxidoreductase (7alpha-hydroxylating) (MAR01777), EC 1.14.13.100
   25-hydroxycholesterol + H+ + NADPH + O2 => cholest-5-ene-3beta,7alpha,25-triol + H2O + NADP+  (endoplasmic reticulum)
   Genes: CYP7B1
   Evidence: PMID 10588945

171. cholest-5-ene-3beta,7alpha,25-triol:NAD+ 3-oxidoreductase (MAR01778)
   7alpha,25-dihydroxy-4-cholesten-3-one + H+ + NADH <=> cholest-5-ene-3beta,7alpha,25-triol + NAD+  (endoplasmic reticulum)
   Genes: HSD3B7

172. MAR01781, EC 1.14.99.38
   cholesterol + H+ + NADPH + O2 => 20-hydroxycholesterol + H2O + NADP+  (endoplasmic reticulum)
   Genes: CH25H
   Evidence: PMID 9852097

173. MAR01783, EC 1.1.1.145, 5.3.3.1
   20-hydroxycholesterol + NAD+ => 7alpha-hydroxycholest-4-en-3-one + H+ + NADH  (endoplasmic reticulum)
   Genes: HSD3B1 or HSD3B2
   Evidence: PMID 11067870, 11454857, 10599696, 1401999

174. cholesterol 26-hydroxylase (MAR01784), EC 1.14.99.38
   cholesterol + H+ + NADPH + O2 => 26-hydroxycholesterol + H2O + NADP+  (mitochondria)
   Genes: CH25H
   Evidence: PMID 9852097

175. MAR01790, EC 1.14.13.15
   26-hydroxycholesterol + NADP+ <=> 3beta-hydroxy-5-cholestenal + H+ + NADPH  (mitochondria)
   Genes: CYP27A1
   Evidence: PMID 9660774

176. MAR01792, EC 1.14.13.15
   3beta-hydroxy-5-cholestenal + H2O + NADP+ <=> 3beta-hydroxy-5-cholestene-27-oate + 2 H+ + NADPH  (mitochondria)
   Genes: CYP27A1
   Evidence: PMID 9660774

177. MAR01794, EC 1.14.13.15
   3beta-hydroxy-5-cholestene-27-oate + H+ + NADPH + O2 => 3beta,7alpha-dihydroxy-5-cholestenoate + H2O + NADP+  (mitochondria)
   Genes: CYP27A1
   Evidence: PMID 9660774

178. MAR01796, EC 1.14.13.15
   3beta,7alpha-dihydroxy-5-cholestenoate + NADP+ => 7alpha-hydroxy-3-oxo-4-cholestenoic acid + H+ + NADPH  (mitochondria)
   Genes: CYP27A1
   Evidence: PMID 9660774

179. cholest-5-ene-3beta,26-diol,[NADPH---hemoprotein reductase]:oxygen oxidoreductase (7alpha-hydroxylating) (MAR01798), EC 1.14.13.-
   26-hydroxycholesterol + H+ + NADPH + O2 => cholest-5-ene-3beta,7alpha,27-triol + H2O + NADP+  (mitochondria)
   Genes: CYP2E1 or CYP27A1
   Evidence: PMID 11181760, 11067870, 11454857

180. cholest-5-ene-3beta,26-diol,[NADPH---hemoprotein reductase]:oxygen oxidoreductase (7alpha-hydroxylating) (MAR01800), EC 1.14.13.15
   cholest-5-ene-3beta,7alpha,27-triol + H+ + 2 NADPH + 2 O2 => 3beta,7alpha-dihydroxy-5-cholestenoate + 3 H2O + 2 NADP+  (mitochondria)
   Genes: CYP27A1
   Evidence: PMID 9660774

181. MAR03259, EC 3.5.1.14
   26-hydroxycholesterol + NAD+ <=> H+ + NADH + 7alpha-hydroxycholest-4-en-3-one  (mitochondria)

182. Steroid Delta-Isomerase (MAR02881), EC 5.3.3.1
   NAD+ + 20-hydroxycholesterol <=> H+ + NADH + 7alpha-hydroxycholest-4-en-3-one  (mitochondria)
   Genes: HSD3B1 or HSD3B2
   Evidence: PMID 10599696, 11067870, 11454857, 1401999

183. 3Alpha-Hydroxysteroid 3-Dehydrogenase (Si-Specific) (MAR02895), EC 1.1.1.50
   5beta-cholestane-3alpha,7alpha-diol + 2 NADP+ <=> 2 H+ + 2 NADPH + 7alpha-hydroxycholest-4-en-3-one  (mitochondria)
   Evidence: PMID 11454857

184. cholesterol 26-hydroxylase (MAR01785), EC 1.14.99.38
   cholesterol + H+ + NADPH + O2 => 26-hydroxycholesterol + H2O + NADP+  (endoplasmic reticulum)
   Genes: CH25H
   Evidence: PMID 9852097

185. MAR01787
   26-hydroxycholesterol + NAD+ => 7alpha-hydroxycholest-4-en-3-one + H+ + NADH  (endoplasmic reticulum)

186. Oxysterol 7Alpha-Hydroxylase (MAR01574)
   26-hydroxycholesterol + H+ + NADPH + O2 => H2O + NADP+ + cholest-5-ene-3beta,7alpha,27-triol  (endoplasmic reticulum)
   Genes: CYP7B1

187. cholesterol 26-hydroxylase (MAR01786), EC 1.14.99.38
   cholesterol + H+ + NADPH + O2 => 26-hydroxycholesterol + H2O + NADP+  (cytosol)
   Genes: CH25H
   Evidence: PMID 9852097

188. cholest-5-ene-3beta,26-diol,[NADPH---hemoprotein reductase]:oxygen oxidoreductase (7alpha-hydroxylating) (MAR01797), EC 1.14.13.-
   26-hydroxycholesterol + H+ + NADPH + O2 => cholest-5-ene-3beta,7alpha,27-triol + H2O + NADP+  (cytosol)
   Genes: CYP2E1 or CYP27A1
   Evidence: PMID 11181760, 11067870, 11454857

189. MAR02936, EC 5.3.3.1
   26-hydroxycholesterol + NADP+ <=> H+ + NADPH + 3beta-hydroxy-5-cholestenal  (cytosol)
   Evidence: PMID 9660774

190. MAR02939, EC 1.14.13.67
   H2O + NADP+ + 3beta-hydroxy-5-cholestenal <=> 2 H+ + NADPH + 3beta-hydroxy-5-cholestene-27-oate  (cytosol)
   Evidence: PMID 9660774

191. MAR02937
   H+ + NADPH + O2 + 3beta-hydroxy-5-cholestene-27-oate => H2O + NADP+ + 3beta,7alpha-dihydroxy-5-cholestenoate  (cytosol)
   Evidence: PMID 9660774

192. MAR01810, EC 1.14.13.67
   5beta-cholestan-3alpha,7alpha,12alpha-triol + H+ + NADPH + O2 => 5beta-cholestane-3alpha,7alpha,12alpha,25-tetrol + H2O + NADP+  (endoplasmic reticulum)
   Genes: CYP3A4
   Evidence: PMID 11454857, 9931427, 10706592

193. MAR01811, EC 1.14.13.15
   5beta-cholestane-3alpha,7alpha,12alpha,25-tetrol + H+ + NADPH + O2 => 5beta-cholestane-3alpha,7alpha,12alpha,24s,25-pentol + H2O + NADP+  (endoplasmic reticulum)
   Genes: CYP27A1
   Evidence: PMID 11454857

194. MAR01813, EC 1.1.1.-
   3alpha,7alpha,12alpha,25-tetrahydroxy-5beta-cholestane-24-one + H+ + NADPH <=> 5beta-cholestane-3alpha,7alpha,12alpha,24s,25-pentol + NADP+  (endoplasmic reticulum)
   Genes: HSD17B14 or HSD3B7 or DHRS2 or HTATIP2 or RDH10 or MDH1B or RDH12 or CBR4 or CTBP1 or RDH13 or BDH2 or HSD11B1L or SDR9C7 or SDR16C5 or HSD11B2 or SDR42E2 or SDR42E1 or WWOX or AKR1C1 or ADH5 or AKR1B10 or HSD17B11 or AKR1C4 or HSD17B8 or AKR1B15 or RDH14
   Evidence: PMID 9931427, 10706592

195. MAR01815, EC 1.14.13.67
   5beta-cholestane-3alpha,7alpha,12alpha,25-tetrol + H+ + NADPH + O2 => 5beta-cholestane-3alpha,7alpha,12alpha,23,25-pentol + H2O + NADP+  (endoplasmic reticulum)
   Genes: CYP3A4
   Evidence: PMID 10706592, 11454857, 9931427

196. MAR01817, EC 1.14.13.67
   5beta-cholestane-3alpha,7alpha,12alpha,25-tetrol + H+ + NADPH + O2 => 5beta-cholestane-3alpha,7alpha,12alpha,24r,25-pentol + H2O + NADP+  (endoplasmic reticulum)
   Genes: CYP3A4
   Evidence: PMID 11454857, 9931427, 10706592

197. MAR01819, EC 1.14.13.67
   5beta-cholestane-3alpha,7alpha,12alpha,25-tetrol + H+ + NADPH + O2 => 5beta-cholestane-3alpha,7alpha,12alpha,25,27-pentol + H2O + NADP+  (endoplasmic reticulum)
   Genes: CYP3A4
   Evidence: PMID 11454857, 9931427, 10706592

198. MAR01831, EC 1.14.13.17
   cholate + H2O + NADP+ => 3alpha,12alpha-dihydroxy-5beta-cholanate + H+ + NADPH + O2  (endoplasmic reticulum)
   Genes: CYP7A1
   Evidence: PMID 12393855, 11344576

199. MAR01833, EC 6.2.1.7
   3alpha,12alpha-dihydroxy-5beta-cholanate + ATP + CoA <=> AMP + deoxycholoyl-CoA + PPi  (endoplasmic reticulum)
   Genes: SLC27A5 or SLC27A2
   Evidence: PMID 6639941

200. UDP-Glucuronosyltransferase (UGT) ER (deoxycholic acid) (MAR12188), EC 2.4.1.17
   3alpha,12alpha-dihydroxy-5beta-cholanate + UDP-glucuronate => UDP + Deoxycholic acid-24glucuronide, CDA-24G  (endoplasmic reticulum)
   Genes: UGT2B7 or UGT2A1
   Evidence: PMID 23756265, 21995321

201. UDP-Glucuronosyltransferase (UGT) ER (deoxycholic acid) (MAR12192), EC 2.4.1.17
   3alpha,12alpha-dihydroxy-5beta-cholanate + UDP-glucuronate => UDP + Deoxycholic acid-3glucuronide, CDA-3G  (endoplasmic reticulum)
   Genes: UGT2B7 or UGT2A1
   Evidence: PMID 23756265, 21995321

202. MAR01837, EC 2.3.1.65
   CoA + H+ + taurodeoxycholate <=> deoxycholoyl-CoA + taurine  (peroxisome)
   Genes: BAAT
   Evidence: PMID 11980911, 11980911, 10884298

203. MAR01842, EC 6.2.1.-, 2.3.1.65
   AMP + H+ + PPi + taurolithocholate <=> ATP + lithocholate + taurine  (peroxisome)
   Genes: BAAT
   Evidence: PMID 11980911, 11980911

204. MAR01845, EC 6.2.1.-, 2.3.1.65
   AMP + glycolithocholate + H+ + PPi <=> ATP + glycine + lithocholate  (peroxisome)
   Genes: BAAT
   Evidence: PMID 11980911, 11980911

205. MAR01840, EC 1.14.13.95
   H+ + lithocholate + NADPH + O2 => 3alpha,12alpha-dihydroxy-5beta-cholanate + H2O + NADP+  (endoplasmic reticulum)
   Genes: CYP8B1
   Evidence: PMID 11980911

206. MAR01846, EC 2.8.2.14
   glycolithocholate + PAPS => H+ + PAP + sulfoglycolithocholate  (cytosol)
   Genes: SULT2A1

207. L-Cysteine:oxygen oxidoreductase (MAR03908), EC 1.13.11.20
   cysteine + O2 => 3-sulfinoalanine + 2 H+  (cytosol)
   Genes: CDO1
   Evidence: PMID 7524679

208. 3-sulfino-L-alanine carboxy-lyase (MAR03910), EC 4.1.1.15, 4.1.1.29
   3-sulfinoalanine + 2 H+ => CO2 + hypotaurine  (cytosol)
   Genes: GAD1 or GAD2 or CSAD
   Evidence: PMID 1516767, 6128735, 6956856

209. MAR08063
   2 3-sulfinoalanine + 2 H+ + O2 => 2 L-cysteate  (cytosol)

210. 3-sulfo-L-alanine carboxy-lyase (taurine-forming) (MAR08065), EC 4.1.1.15, 4.1.1.29
   H+ + L-cysteate => CO2 + taurine  (cytosol)
   Genes: GAD1 or GAD2 or CSAD

211. Cysteamine:oxygen oxidoreductase (MAR04679), EC 1.13.11.19
   cysteamine + O2 => H+ + hypotaurine  (cytosol)
   Genes: ADO
   Evidence: PMID 17153586, 17581819, 3657558

212. MAR08064
   2 3-sulfinoalanine + 2 H+ + O2 => 2 L-cysteate  (mitochondria)

213. Cytochrome P450, Family 46, Subfamily A, Polypeptide 1 (MAR01571)
   cholesterol + H+ + NADPH + O2 => H2O + NADP+ + 24-hydroxycholesterol  (endoplasmic reticulum)
   Genes: CYP46A1

214. Oxysterol 7-Alpha-Hydroxylase (MAR01569), EC 1.14.13.15
   H+ + NADPH + O2 + 24-hydroxycholesterol => H2O + NADP+ + cholest-5-ene-3beta,7alpha,24(S)-triol  (endoplasmic reticulum)
   Genes: CYP39A1

215. Steroid Delta-Isomerase (MAR02860), EC 5.3.3.1
   NAD+ + 7alpha-hydroxycholesterol <=> 7alpha-hydroxycholest-4-en-3-one + H+ + NADH  (cytosol)
   Evidence: PMID 10599696, 11067870, 11454857, 1401999

216. 7alpha-Hydroxy-5beta-cholestan-3-one:NADP+ delta4-oxidoreductase (MAR01673), EC 1.3.1.3, 1.3.99.6
   7alpha-hydroxycholest-4-en-3-one + H+ + NADPH => 7alpha-hydroxy-5beta-cholestan-3-one + NADP+  (cytosol)
   Genes: AKR1D1
   Evidence: PMID 7508385

217. 3alpha,7alpha-Dihydroxy-5beta-cholestane:NADP+ oxidoreductase (B-specific) (MAR01676), EC 1.1.1.213, 1.1.1.50
   7alpha-hydroxy-5beta-cholestan-3-one + H+ + NADPH => 5beta-cholestane-3alpha,7alpha-diol + NADP+  (cytosol)
   Genes: AKR1C2 or AKR1C1 or AKR1C3 or AKR1C4
   Evidence: PMID 1554355, 1591235, 3459552

218. MAR01681, EC 1.14.13.15
   5beta-cholestane-3alpha,7alpha-diol + H+ + NADPH + O2 => 5beta-cholestane-3alpha,7alpha,26-triol + H2O + NADP+  (cytosol)
   Genes: CYP27A1
   Evidence: PMID 1708392, 2019602, 9660774

219. MAR02935, EC 1.1.1.1
   5beta-cholestane-3alpha,7alpha-diol + H+ + NADPH + O2 => H2O + NADP+ + 5beta-cholestane-3alpha,7alpha,27-triol  (cytosol)
   Evidence: PMID 11454857

220. MAR02883, EC 1.5.3.11
   NAD+ + 5beta-cholestane-3alpha,7alpha,27-triol <=> 3alpha,7alpha-dihydroxy-5beta-cholestan-26-al + H+ + NADH  (cytosol)
   Evidence: PMID 9660774

221. 3alpha,7alpha-Dihydroxy-5beta-cholestan-26-al:NAD+ oxidoreductase (MAR01692), EC 1.2.1.3
   3alpha,7alpha-dihydroxy-5beta-cholestan-26-al + H2O + NAD+ <=> 3alpha,7alpha-dihydroxy-5beta-cholestanate + 2 H+ + NADH  (cytosol)
   Genes: ALDH3A2 or ALDH2 or ALDH1B1 or ALDH9A1 or ALDH7A1
   Evidence: PMID 11182138, 8155713, 9538213

222. 3alpha,7alpha-dihydroxy-5beta-cholestanate:CoA ligase (AMP-forming) (MAR01697), EC 6.2.1.28, 6.2.1.7
   3alpha,7alpha-dihydroxy-5beta-cholestanate + ATP + CoA => 25(R)DHCA-CoA + AMP + PPi  (cytosol)
   Genes: SLC27A5 or SLC27A2
   Evidence: PMID 10479480, 10749848, 11980911

223. Propionyl Coenzyme A C2-Trimethyltridecanoyltransferase (MAR02941), EC 2.3.1.154
   25(R)DHCA-CoA + CoA + O2 => chenodeoxycholoyl-CoA + H2O + propanoyl-CoA  (cytosol)
   Evidence: PMID 10706581

224. chenodeoxycholoyl-CoA hydrolase (MAR01718), EC 3.1.2.2
   chenodeoxycholoyl-CoA + H2O => chenodiol + CoA + H+  (cytosol)
   Genes: ACOT7 or ACOT2 or BAAT or ACOT4 or ACOT1 or ACOT6
   Evidence: PMID 11673457, 11454857, 10944470, 10817395

225. chenodeoxycholate:CoA ligase (AMP-forming) (MAR01726), EC 6.2.1.7
   AMP + chenodeoxycholoyl-CoA + PPi <=> ATP + chenodiol + CoA  (cytosol)
   Genes: SLC27A5 or SLC27A2
   Evidence: PMID 10749848, 10884298, 15026425, 438652, 6173037

226. MAR01729, EC 2.8.2.14
   chenodiol + PAPS => H+ + PAP + sulfochenodeoxycholate  (cytosol)
   Genes: SULT2A1

227. MAR01730, EC 3.1.6.2
   H2O + sulfochenodeoxycholate => chenodiol + H+ + sulfate  (cytosol)
   Genes: STS
   Evidence: PMID 1606923, 10049998

228. MAR02889, EC 5.3.3.8
   3alpha,7alpha-dihydroxy-5beta-cholestan-26-al + H2O + NADP+ <=> 3alpha,7alpha-dihydroxy-5beta-cholestanate + 2 H+ + NADPH  (cytosol)
   Evidence: PMID 9660774

229. 3alpha,7alpha-Dihydroxy-5beta-cholestane:NAD+ oxidoreductase (B-specific) (MAR01678), EC 1.1.1.50
   7alpha-hydroxy-5beta-cholestan-3-one + H+ + NADH => 5beta-cholestane-3alpha,7alpha-diol + NAD+  (cytosol)
   Genes: AKR1C4
   Evidence: PMID 1554355, 1591235, 3459552

230. MAR03217, EC 1.11.1.7
   NADP+ + 5beta-cholestane-3alpha,7alpha,12alpha,24s,25-pentol <=> H+ + NADPH + 3alpha,7alpha,12alpha,25-tetrahydroxy-5beta-cholestane-24-one  (cytosol)
   Evidence: PMID 10706592, 9931427

231. Aldehyde Dehydrogenase (NAD+) (MAR03821), EC 1.2.1.3
   3alpha,7alpha,12alpha-trihydroxy-5beta-cholestanate + 2 H+ + NADH <=> H2O + NAD+ + 3alpha,7alpha,12alpha-trihydroxy-5beta-cholestan-27-al  (endoplasmic reticulum)
   Genes: ALDH3A2 or ALDH3A1
   Evidence: PMID 1591235

232. Formation of 7-Ketolithocholate (MAR10448)
   H+ + NADPH + O2 + Chenodeoxycholate => 2 H2O + NADP+ + 7-Ketolithocholate  (cytosol)
   Evidence: PMID 11344576, 6631218

233. Formation of Ursodeoxycholate (MAR10449)
   H+ + NADPH + 7-Ketolithocholate => NADP+ + ursodeoxycholate  (cytosol)
   Evidence: PMID 11344576, 6631218

234. Formation of Ursodeoxycholyl Coa (MAR10450)
   ATP + CoA + ursodeoxycholate => AMP + PPi + Ursodeoxycholyl Coenzyme A  (cytosol)
   Evidence: PMID 11344576, 6631218

235. Ursodeoxycholic acid sulfotransferase (MAR12305), EC 2.8.2.14
   PAPS + ursodeoxycholate => H+ + PAP + Ursodeoxycholic acid 3-sulfate  (cytosol)
   Genes: SULT2A1
   Evidence: PMID 16949895, 19131563, 25210150

236. MAR10128
   ATP + CoA + ursodeoxycholate => AMP + PPi + ursodeoxycholoyl-CoA  (cytosol)

237. MAR10129
   H2O + ursodeoxycholoyl-CoA => CoA + H+ + ursodeoxycholate  (cytosol)

238. 3-dehydro-chenodehydroxycholic acid formation (MAR12146), EC 1.14.13.97
   H+ + NADPH + O2 + Chenodeoxycholate => 2 H2O + NADP+ + 3-Dehydrochenodeoxychollyc acid; 7oxo-3alpha-hydroxy-5beta-cholan-24-oic acid  (cytosol)
   Genes: CYP3A4
   Evidence: PMID 15708356, 17263554

239. UDP-Glucuronosyltransferase (UGT) (cholic acid) (MAR12168), EC 2.4.1.17
   cholate + UDP-glucuronate => UDP + Cholic acid-24glucuronide, CA-24G  (endoplasmic reticulum)
   Genes: UGT2A1
   Evidence: PMID 10529008, 8244999, 21995321, 23756265

240. UDP-Glucuronosyltransferase (UGT) cytosolic (chenodeoxycholic acid) (MAR12174), EC 2.4.1.17
   UDP-glucuronate + Chenodeoxycholate => UDP + Chenodeoxycholic acid-24glucuronide, CDCA-24G  (cytosol)
   Genes: UGT2A3 or UGT2A1 or UGT1A3
   Evidence: PMID 17058234, 23756265, 25210150

241. UDP-Glucuronosyltransferase (UGT) (chenodeoxycholic acid) (MAR12175), EC 2.4.1.17
   UDP-glucuronate + Chenodeoxycholate => UDP + Chenodeoxycholic acid-24glucuronide, CDCA-24G  (endoplasmic reticulum)
   Genes: UGT2A3 or UGT2A1 or UGT1A3
   Evidence: PMID 17058234, 23756265, 25210150

242. UDP-Glucuronosyltransferase (UGT) cytosolic (chenodeoxycholic acid) (MAR12178), EC 2.4.1.17
   UDP-glucuronate + Chenodeoxycholate => UDP + Chenodeoxycholic acid-3glucuronide, CDCA-3G  (cytosol)
   Genes: UGT2A3 or UGT2B7 or UGT2A1
   Evidence: PMID 17058234, 23756265, 25210150, 16749861, 10529008

243. UDP-Glucuronosyltransferase (UGT) ER (chenodeoxycholic acid) (MAR12179), EC 2.4.1.17
   UDP-glucuronate + Chenodeoxycholate => UDP + Chenodeoxycholic acid-3glucuronide, CDCA-3G  (endoplasmic reticulum)
   Genes: UGT2A3 or UGT2B7 or UGT2A1
   Evidence: PMID 17058234, 23756265, 25210150, 16749861, 10529008

244. Chenodeoxycholic acid 6alpha-hydroxylase (MAR12183), EC 1.14.13.97
   H+ + NADPH + O2 + Chenodeoxycholate => H2O + NADP+ + Hyocholic acid; gamma-Muricholate  (cytosol)
   Genes: CYP3A4
   Evidence: PMID 10216279, 17263554

245. UDP-Glucuronosyltransferase (UGT) cytosolic (hyocholic acid) (MAR12246), EC 2.4.1.17
   UDP-glucuronate + Hyocholic acid; gamma-Muricholate => UDP + Hyocholic acid-24glucuronide, HCA-24G  (cytosol)
   Genes: UGT2A3 or UGT2B7 or UGT2A1
   Evidence: PMID 10529008, 8244999, 21995321, 23756265

246. UDP-Glucuronosyltransferase (UGT) cytosolic (hyocholic acid) (MAR12250), EC 2.4.1.17
   UDP-glucuronate + Hyocholic acid; gamma-Muricholate => UDP + Hyocholic acid-6glucuronide, HCA-6G  (cytosol)
   Genes: UGT2B4 or UGT2B7
   Evidence: PMID 10529008, 8244999, 23756265

247. UDP-Glucuronosyltransferase (UGT) (hyocholic acid) (MAR12247), EC 2.4.1.17
   UDP-glucuronate + Hyocholic acid; gamma-Muricholate => UDP + Hyocholic acid-24glucuronide, HCA-24G  (endoplasmic reticulum)
   Genes: UGT2A3 or UGT2B7 or UGT2A1
   Evidence: PMID 10529008, 8244999, 21995321, 23756265

248. UDP-Glucuronosyltransferase (UGT) ER (hyocholic acid) (MAR12251), EC 2.4.1.17
   UDP-glucuronate + Hyocholic acid; gamma-Muricholate => UDP + Hyocholic acid-6glucuronide, HCA-6G  (endoplasmic reticulum)
   Genes: UGT2B4 or UGT2B7
   Evidence: PMID 10529008, 8244999, 23756265

249. UDP-Glucuronosyltransferase (UGT) (hyodeoxycholic acid) (MAR12255), EC 2.4.1.17
   UDP-glucuronate + hyodeoxycholate => H+ + UDP + Hyodeoxycholic acid-24glucuronide, HDCA-24G  (endoplasmic reticulum)
   Genes: UGT2A3 or UGT2A1 or UGT1A3
   Evidence: PMID 10529008, 8244999, 21995321, 23756265

250. UDP-Glucuronosyltransferase (UGT) ER (hyodeoxycholic acid) (MAR12259), EC 2.4.1.17
   UDP-glucuronate + hyodeoxycholate => H+ + UDP + Hyodeoxycholic acid-6glucuronide, HDCA-6G  (endoplasmic reticulum)
   Genes: UGT2A3 or UGT2B4 or UGT2B7 or UGT2A1
   Evidence: PMID 10529008, 8244999, 23756265

251. UDP-Glucuronosyltransferase (UGT) ER (lithocholic acid) (MAR12273), EC 2.4.1.17
   lithocholate + UDP-glucuronate => UDP + Lithocholic acid-24glucuronide, CDCA-24G  (endoplasmic reticulum)
   Genes: UGT2A3 or UGT2B7 or UGT2A1 or UGT1A3
   Evidence: PMID 17058234, 23756265, 25210150

252. UDP-Glucuronosyltransferase (UGT) ER (lithocholic acid) (MAR12277), EC 2.4.1.17
   lithocholate + UDP-glucuronate => UDP + Lithocholic acid-3glucuronide, CDCA-3G  (endoplasmic reticulum)
   Genes: UGT2A3 or UGT2B7 or UGT2A1
   Evidence: PMID 17058234, 23756265, 25210150, 16749861, 10529008, 21995321

253. Taurodeoxycholic acid sulfotransferase (MAR12293), EC 2.8.2.14
   PAPS + taurodeoxycholate => H+ + PAP + Taurodeoxycholic acid 3-sulfate  (cytosol)
   Genes: SULT2A1
   Evidence: PMID 16949895, 19131563, 25210150

254. MAR10080
   ATP + CoA + alpha-muricholic acid => AMP + PPi + alpha-muricholoyl-CoA  (cytosol)
   Evidence: PMID 17404808, 19498215

255. MAR10092
   H2O + alpha-muricholoyl-CoA => CoA + H+ + alpha-muricholic acid  (cytosol)
   Evidence: PMID 12810727, 6884990

256. MAR10094, EC 6.2.1.7
   ATP + CoA + beta-muricholic acid => AMP + PPi + beta-muricholoyl-CoA  (cytosol)
   Evidence: PMID 12810727, 6884990

257. MAR10095
   H2O + beta-muricholoyl-CoA => CoA + H+ + beta-muricholic acid  (cytosol)
   Evidence: PMID 12810727, 6884990

258. MAR10097, EC 6.2.1.7
   ATP + CoA + omega-muricholic acid => AMP + PPi + omega-muricholoyl-CoA  (cytosol)
   Evidence: PMID 12810727, 6884990

259. MAR10098
   H2O + omega-muricholoyl-CoA => CoA + H+ + omega-muricholic acid  (cytosol)
   Evidence: PMID 12810727, 6884990

260. MAR10105, EC 6.2.1.7
   ATP + CoA + hyocholic acid => AMP + PPi + hyocholoyl-CoA  (cytosol)
   Evidence: PMID 12810727, 6884990

261. MAR10106
   H2O + hyocholoyl-CoA => CoA + H+ + hyocholic acid  (cytosol)
   Evidence: PMID 12810727, 6884990

262. MAR10111, EC 6.2.1.7
   ATP + CoA + dehydrocholic acid => AMP + PPi + dehydrocholoyl-CoA  (cytosol)
   Evidence: PMID 12810727, 6884990

263. MAR10112
   H2O + dehydrocholoyl-CoA => CoA + H+ + dehydrocholic acid  (cytosol)
   Evidence: PMID 12810727, 6884990